# Cardiolipin Biosynthesis CL(i-13:0/i-21:0/25:0/a-25:0) (PW616979)

Organism: Bos taurus
Category: Metabolic
Propagated by homology from PW508022

## Description
Cardiolipin (CL) is an important component of the inner mitochondrial membrane where it constitutes about 20% of the total lipid composition. It is essential for the optimal function of numerous enzymes that are involved in mitochondrial energy metabolism (Wikipedia). Cardiolipin biosynthesis occurs mainly in the mitochondria, but there also exists an alternative synthesis route for CDP-diacylglycerol that takes place in the endoplasmic reticulum. This second route may supplement this pathway. All membrane-localized enzymes are coloured dark green in the image. First, dihydroxyacetone phosphate (or glycerone phosphate) from glycolysis is used by the cytosolic enzyme glycerol-3-phosphate dehydrogenase [NAD(+)] to synthesize sn-glycerol 3-phosphate. Second, the mitochondrial outer membrane enzyme glycerol-3-phosphate acyltransferase esterifies an acyl-group to the sn-1 position of sn-glycerol 3-phosphate to form 1-acyl-sn-glycerol 3-phosphate (lysophosphatidic acid or LPA). Third, the enzyme 1-acyl-sn-glycerol-3-phosphate acyltransferase converts LPA into phosphatidic acid (PA or 1,2-diacyl-sn-glycerol 3-phosphate) by esterifying an acyl-group to the sn-2 position of the glycerol backbone. PA is then transferred to the inner mitochondrial membrane to continue cardiolipin synthesis. Fourth, magnesium-dependent phosphatidate cytidylyltransferase catalyzes the conversion of PA into CDP-diacylglycerol. Fifth, CDP-diacylglycerol--glycerol-3-phosphate 3-phosphatidyltransferase synthesizes phosphatidylglycerophosphate (PGP). Sixth, phosphatidylglycerophosphatase and protein-tyrosine phosphatase dephosphorylates PGP to form phosphatidylglycerol (PG). Last, cardiolipin synthase catalyzes the synthesis of cardiolipin by transferring a phosphatidyl group from a second CDP-diacylglycerol to PG. It requires a divalent metal cation cofactor.

## Proteins
Glycerol-3-phosphate dehydrogenase [NAD(+)], cytoplasmic (GPD1, Q5EA88); Glycerol-3-phosphate dehydrogenase [NAD(+)], cytoplasmic (GPD1, Q2HJE6); Phosphatidate cytidylyltransferase 2 (CDS2, A0JNC1); CDP-diacylglycerol--glycerol-3-phosphate 3-phosphatidyltransferase, mitochondrial (PGS1, Q2KJ28); Glycerol-3-phosphate acyltransferase; 1-Acyl-sn-glycerol-3-phosphate acyltransferase epsilon; Phosphatidylglycerophosphatase and protein-tyrosine phosphatase 1; Cardiolipin synthase

## Genes in the diagram
GPAM, AGPAT4, PTPMT1, CRLS1

## Metabolites
CDP-DG(i-13:0/i-21:0); Coenzyme A; Cytidine monophosphate; Cytidine triphosphate; Dihydroxyacetone phosphate; Glycerol 3-phosphate; Hydrogen Ion; Isoheneicosanoyl-CoA; Isotridecanoyl-CoA; LysoPA(i-13:0/0:0); NAD; NADH; PA(i-13:0/i-21:0); PG(16:0/16:0); PGP(i-13:0/i-21:0); Phosphate; Pyrophosphate; Water

## Reactions among these elements
1. Dihydroxyacetone phosphate + NADH => Glycerol 3-phosphate + NAD; enzyme: Glycerol-3-phosphate dehydrogenase [NAD(+)], cytoplasmic (GPD1)
2. Isotridecanoyl-CoA + Glycerol 3-phosphate => Coenzyme A + LysoPA(i-13:0/0:0); enzyme: Glycerol-3-phosphate acyltransferase
3. LysoPA(i-13:0/0:0) + Isoheneicosanoyl-CoA => PA(i-13:0/i-21:0) + Coenzyme A; enzyme: 1-Acyl-sn-glycerol-3-phosphate acyltransferase epsilon
4. Cytidine triphosphate + PA(i-13:0/i-21:0) => Pyrophosphate + CDP-DG(i-13:0/i-21:0); enzyme: Phosphatidate cytidylyltransferase 2
5. CDP-DG(i-13:0/i-21:0) + Glycerol 3-phosphate => PGP(i-13:0/i-21:0) + Cytidine monophosphate; enzyme: CDP-diacylglycerol--glycerol-3-phosphate 3-phosphatidyltransferase, mitochondrial